Path2Models BMID000000141274: Glycosphingolipid biosynthesis - ganglio series
Organism: Teredinibacter turnerae (strain ATCC 39867 / T7901)
2 reactions and 1 gene.
The model assigns no subsystems; reactions are grouped by the KEGG pathway of their KEGG reaction, so a group may be only a fragment of its pathway. Arrows are two-way because the pipeline did not curate directions.

reaction | equation | compartment | EC | gene rule | PMID
MNXR56880_i: (N-Acetylneuraminyl)-galactosylglucosylceramide N-acetylgalactosaminyltransferase | H(+) + UDP + beta-D-GalNAc-(1->4)-[alpha-Neu5Ac-(2->3)]-beta-D-Gal-(1->4)-beta-D-Glc-(1<->1')-Cer <-> UDP-N-acetyl-alpha-D-galactosamine + alpha-N-acetylneuraminyl-(2->3)-alpha-D-galactosyl-(1->4)-beta-D-glucosyl-(1<->1)-ceramide | intracellular | 2.4.1.165, 2.4.1.92 | TERTU_0811 | -
MNXR59672_i: N-Acetyl-D-galactosaminyl-(N-acetylneuraminyl)-D-galactosyl-D- glucosylceramide N-acetylhexosaminohydrolase | H2O + beta-D-GalNAc-(1->4)-[alpha-Neu5Ac-(2->3)]-beta-D-Gal-(1->4)-beta-D-Glc-(1<->1')-Cer <-> N-acetyl-D-galactosamine + alpha-N-acetylneuraminyl-(2->3)-alpha-D-galactosyl-(1->4)-beta-D-glucosyl-(1<->1)-ceramide | intracellular | 3.2.1.52 | TERTU_0811 | -